Purine and Pyrimidine Biosynthesis in an organism or community that the file does not name
Subsystem of NL_bin_10_pep (JianfengLiu1/Biohydrogen_GEMs_iMeta), a genome-scale metabolic model of an organism or community that the file does not name. It holds 24 reactions and 17 genes.
The model file names no subsystems; reactions are grouped by the subsystem or pathway that their identifiers have in BiGG, VMH, KEGG or MetaCyc, so a group may be only a fragment of its pathway.

1. Adenylosuccinate synthase (ADSS), EC 6.3.4.4
   L-Aspartate + GTP + IMP -> N6-(1,2-Dicarboxyethyl)-AMP + GDP + 2 H+ + Phosphate  (cytosol)

2. Adenylsuccinate lyase (ADSL1r), EC 4.3.2.2
   N6-(1,2-Dicarboxyethyl)-AMP <-> AMP + Fumarate  (cytosol)
   Genes: NL_bin_10_GM000798

3. Adenylosuccinate lyase (ADSL2r), EC 4.3.2.2
   (S)-2-[5-Amino-1-(5-phospho-D-ribosyl)imidazole-4-carboxamido]succinate <-> 5-Amino-1-(5-Phospho-D-ribosyl)imidazole-4-carboxamide + Fumarate  (cytosol)
   Genes: NL_bin_10_GM000798

4. Phosphoribosylaminoimidazolecarboxamide formyltransferase (AICART), EC 2.1.2.3
   10-Formyltetrahydrofolate + 5-Amino-1-(5-Phospho-D-ribosyl)imidazole-4-carboxamide <-> 5-Formamido-1-(5-phospho-D-ribosyl)imidazole-4-carboxamide + 5,6,7,8-Tetrahydrofolate  (cytosol)

5. IMP cyclohydrolase (IMPC), EC 2.1.2.3, 3.5.4.10
   H2O + IMP <-> 5-Formamido-1-(5-phospho-D-ribosyl)imidazole-4-carboxamide  (cytosol)

6. Phosphoribosylglycinamide formyltransferase (GARFT), EC 2.1.2.2
   10-Formyltetrahydrofolate + N1-(5-Phospho-D-ribosyl)glycinamide <-> N2-Formyl-N1-(5-phospho-D-ribosyl)glycinamide + H+ + 5,6,7,8-Tetrahydrofolate  (cytosol)
   Genes: NL_bin_10_GM000929 or NL_bin_10_GM001335

7. Phosphoribosylformylglycinamidine synthase (PRFGS), EC 6.3.5.3
   ATP + N2-Formyl-N1-(5-phospho-D-ribosyl)glycinamide + L-Glutamine + H2O -> ADP + 2-(Formamido)-N1-(5-phospho-D-ribosyl)acetamidine + L-Glutamate + 2 H+ + Phosphate  (cytosol)
   Genes: NL_bin_10_GM000931 or (NL_bin_10_GM000492 and NL_bin_10_GM000931)

8. Phosphoribosylaminoimidazole synthase (PRAIS), EC 6.3.3.1
   ATP + 2-(Formamido)-N1-(5-phospho-D-ribosyl)acetamidine -> ADP + 5-amino-1-(5-phospho-D-ribosyl)imidazole + H+ + Phosphate  (cytosol)
   Genes: NL_bin_10_GM000929

9. Fumarate dependent DHORD (DHORDfum), EC 1.3.98.1
   (S)-Dihydroorotate + Fumarate -> Orotate + Succinate  (cytosol)
   Genes: NL_bin_10_GM001460

10. Orotate phosphoribosyltransferase (ORPT), EC 2.4.2.10
   Orotidine 5'-phosphate + Diphosphate <-> Orotate + 5-Phospho-alpha-D-ribose 1-diphosphate  (cytosol)
   Genes: NL_bin_10_GM000353

11. Glutamine phosphoribosyldiphosphate amidotransferase (GLUPRT), EC 2.4.2.14
   L-Glutamine + H2O + 5-Phospho-alpha-D-ribose 1-diphosphate -> L-Glutamate + Diphosphate + 5-Phospho-beta-D-ribosylamine  (cytosol)

12. Phosphoribosylglycinamide synthase (PRAGSr), EC 6.3.4.13
   ATP + Glycine + 5-Phospho-beta-D-ribosylamine <-> ADP + N1-(5-Phospho-D-ribosyl)glycinamide + H+ + Phosphate  (cytosol)
   Genes: NL_bin_10_GM000929

13. GAR transformylase-T (GART), EC 2.1.2.-
   ATP + Formate + N1-(5-Phospho-D-ribosyl)glycinamide -> ADP + N2-Formyl-N1-(5-phospho-D-ribosyl)glycinamide + H+ + Phosphate  (cytosol)
   Genes: NL_bin_10_GM001335

14. Aspartate carbamoyltransferase (ASPCT), EC 2.1.3.2
   L-Aspartate + Carbamoyl phosphate -> N-Carbamoyl-L-aspartate + H+ + Phosphate  (cytosol)
   Genes: NL_bin_10_GM000255

15. Dihydroorotase (DHORTS), EC 3.5.2.3
   (S)-Dihydroorotate + H2O <-> N-Carbamoyl-L-aspartate + H+  (cytosol)
   Genes: NL_bin_10_GM001473

16. CTP synthase (glutamine) (CTPS2), EC 6.3.4.2
   ATP + L-Glutamine + H2O + UTP -> ADP + CTP + L-Glutamate + 2 H+ + Phosphate  (cytosol)
   Genes: NL_bin_10_GM001922

17. IMP dehydrogenase (IMPD), EC 1.1.1.205
   H2O + IMP + NAD+ -> H+ + NADH + Xanthosine 5'-phosphate  (cytosol)
   Genes: NL_bin_10_GM001157

18. GMP synthase (GMPS), EC 6.3.5.2
   ATP + Ammonium + Xanthosine 5'-phosphate -> AMP + GMP + 2 H+ + Diphosphate  (cytosol)
   Genes: NL_bin_10_GM001587

19. Guanylate kinase  GMPdATP (GK2), EC 2.7.4.8
   DATP + GMP <-> DADP + GDP  (cytosol)
   Genes: NL_bin_10_GM001328

20. GMP synthase (GMPS2), EC 6.3.5.2
   ATP + L-Glutamine + H2O + Xanthosine 5'-phosphate -> AMP + L-Glutamate + GMP + 2 H+ + Diphosphate  (cytosol)
   Genes: NL_bin_10_GM001587

21. Orotidine-5'-phosphate decarboxylase (OMPDC), EC 4.1.1.23
   H+ + Orotidine 5'-phosphate -> CO2 + UMP  (cytosol)
   Genes: NL_bin_10_GM000032

22. Phosphoribosylaminoimidazolesuccinocarboxamide synthase (PRASCSi), EC 6.3.2.6
   5-amino-1-(5-phospho-D-ribosyl)imidazole-4-carboxylate + L-Aspartate + ATP -> (S)-2-[5-Amino-1-(5-phospho-D-ribosyl)imidazole-4-carboxamido]succinate + ADP + H+ + Phosphate  (cytosol)

23. Pseudouridine kinase (PSURIK)
   ATP + Pseudouridine -> ADP + H+ + Pseudouridine 5 phosphate  (cytosol)

24. YUMP synthetase (YUMPS)
   Alpha-D-Ribose 5-phosphate + Uracil <-> H2O + Pseudouridine 5 phosphate  (cytosol)
   Genes: NL_bin_10_GM001898 or (NL_bin_10_GM001118 and NL_bin_10_GM001815)

Genes: NL_bin_10_GM000798, NL_bin_10_GM000255, NL_bin_10_GM001922, NL_bin_10_GM001460, NL_bin_10_GM001473, NL_bin_10_GM000929, NL_bin_10_GM001335, NL_bin_10_GM001328, NL_bin_10_GM001587, NL_bin_10_GM001157, NL_bin_10_GM000032, NL_bin_10_GM000353, NL_bin_10_GM000931, NL_bin_10_GM000492, NL_bin_10_GM001898, NL_bin_10_GM001118, NL_bin_10_GM001815